One subsystem of iAB_RBC_283_20260219_2736 (ranaabarghout/kinGEMs), a genome-scale metabolic model of an organism or community that the file does not name: 4 reactions and 1 gene.
The model file names no subsystems; reactions are grouped by the subsystem or pathway that their identifiers have in BiGG, VMH, KEGG or MetaCyc, so a group may be only a fragment of its pathway.

1. Fatty acid  CoA ligase  hexadecanoate, EC 6.2.1.3
   ATP + CoA + Hexadecanoate (n-C16:0) => AMP + Palmitoyl-CoA (n-C16:0CoA) + Diphosphate  (cytosol)
   Genes: ACSL1 [Acsl1_AT1]

2. Fatty acid  CoA ligase  octadecenoate
   ATP + CoA + Octadecenoate (n-C18:1) => AMP + Octadecenoyl-CoA (n-C18:1CoA) + Diphosphate  (cytosol)
   Genes: ACSL1 [Acsl1_AT1]

3. Linoleic acid:CoA ligase (AMP-forming), EC 6.2.1.3
   ATP + CoA + Linoleic acid (all cis C18:2) n-6 => AMP + Linoleic coenzyme A + Diphosphate  (cytosol)
   Genes: ACSL1 [Acsl1_AT1]

4. Carnitine transferase
   CoA + Linoleyl carnitine => L-Carnitine + Linoleic coenzyme A  (cytosol)
   Genes: ACSL1 [Acsl1_AT1]

Subsystem: Fatty acid activation